Path2Models BMID000000140228: Valine, leucine and isoleucine degradation
Organism: Francisella tularensis subsp. holarctica (strain LVS)
13 reactions and 10 genes.
The model assigns no subsystems; reactions are grouped by the KEGG pathway of their KEGG reaction, so a group may be only a fragment of its pathway. Arrows are two-way because the pipeline did not curate directions.

reaction | equation | compartment | EC | gene rule | PMID
MNXR342_i: acetyl-CoA:propanoyl-CoA 2-C-acetyltransferase | CoA + 2-methylacetoacetyl-CoA(4-) <=> acetyl-CoA(4-) + propionyl-CoA(4-) | intracellular | 2.3.1.16, 2.3.1.9 | FTL_0583 | -
MNXR5949_i: L-Isoleucine:oxygen oxidoreductase (deaminating) | H2O + L-isoleucine zwitterion + dioxygen <=> NH4(+) + hydrogen peroxide + (S)-3-methyl-2-oxovalerate | intracellular | 1.4.3.2 | FTL_0131 | -
MNXR31743_i: L-Isoleucine:2-oxoglutarate aminotransferase | 2-oxoglutarate + L-isoleucine zwitterion <=> (S)-3-methyl-2-oxovalerate + L-glutamate | intracellular | 2.6.1.42, 2.6.1.67 | FTL_0131 | -
MNXR60447_i: R07603 | 2 H(+) + (S)-3-methyl-2-oxovalerate + Thiamine diphosphate <=> CO(2) + 2-Methyl-1-hydroxybutyl-TPP | intracellular | 1.2.4.4 | FTL_0311 | -
MNXR60448_i: R07604 | H(+) + [Dihydrolipoyllysine-residue (2-methylpropanoyl)transferase] S-(2-methylbutanoyl)dihydrolipoyllysine + Thiamine diphosphate <=> 2-Methyl-1-hydroxybutyl-TPP + Enzyme N6-(lipoyl)lysine | intracellular | 1.2.4.4 | FTL_0311 | -
MNXR60456_i: enzyme N6-(dihydrolipoyl)lysine:NAD+ oxidoreductase | H(+) + NADH(2-) + Enzyme N6-(lipoyl)lysine <=> dihydrolipoylprotein + NAD(+) | intracellular | 1.8.1.4 | FTL_0311 or FTL_1783 or FTL_1784 or FTL_0309 or FTL_0310 | -
MNXR59455_i: (S)-2-methylbutanoyl-CoA:enzyme N6-(dihydrolipoyl)lysine S-(2-methylbutanoyl)transferase | dihydrolipoylprotein + 2-methylbutanoyl-CoA <=> CoA + [Dihydrolipoyllysine-residue (2-methylpropanoyl)transferase] S-(2-methylbutanoyl)dihydrolipoyllysine | intracellular | 2.3.1.168 | FTL_0311 | -
MNXR15472_i: (S)-Methylmalonate semialdehyde:NAD+ oxidoreductase | H2O + NAD(+) + (S)-methylmalonate semialdehyde <=> 2 H(+) + NADH(2-) + methylmalonate(2-) | intracellular | 1.2.1.3 | FTL_1009 | -
MNXR2960_i: 3-Hydroxy-2-methylpropanoate:NAD+ oxidoreductase | 3-hydroxy-2-isobutyrate + NAD(+) <=> H(+) + NADH(2-) + (S)-methylmalonate semialdehyde | intracellular | 1.1.1.31, 1.1.1.35 | FTL_0026 or FTL_0027 | -
MNXR5732_i: L-leucine:NAD+ oxidoreductase (deaminating) | H(+) + NADH(2-) + NH4(+) + 4-methyl-2-oxopentanoate <=> L-leucine zwitterion + H2O + NAD(+) | intracellular | 1.4.1.9 | FTL_0131 | -
MNXR31792_i: L-Leucine:2-oxoglutarate aminotransferase | 4-methyl-2-oxopentanoate + L-glutamate <=> L-leucine zwitterion + 2-oxoglutarate | intracellular | 2.6.1.42, 2.6.1.6, 2.6.1.67 | FTL_0131 | -
MNXR32586_i: L-Valine:2-oxoglutarate aminotransferase | 3-methyl-2-oxobutanoate + L-glutamate <=> L-valine zwitterion + 2-oxoglutarate | intracellular | 2.6.1.42, 2.6.1.6 | FTL_0131 | -
MNXR14818_i: L-Valine:NAD+ oxidoreductase(deaminating) | H(+) + NADH(2-) + NH4(+) + 3-methyl-2-oxobutanoate <=> L-valine zwitterion + H2O + NAD(+) | intracellular | 1.4.1.23, 1.4.1.9 | FTL_0131 | -

Genes: FTL_0311, FTL_1783, FTL_1784, FTL_0309, FTL_0310, FTL_0131, FTL_0583, FTL_1009, FTL_0026, FTL_0027